Galactose metabolism in an organism or community that the file does not name
Subsystem of Model Exported from COBRA Toolbox (emilpaulitz/PCM), a genome-scale metabolic model of an organism or community that the file does not name. It holds 7 reactions and 7 genes.

reaction | equation | compartment | EC | gene rule | PMID
galactosylglycerol galactohydrolase | H2O, water + 3-beta-D-Galactosyl-sn-glycerol → Glycerol + D-Galactose | chloroplast | 3.2.1.22 | - | -
D-galactose 1-epimerase; | D-Galactose ⇌ alpha-D-Galactose | chloroplast | 5.1.3.3 | unknown gene | -
ATP:alpha-D-galactose 1-phosphotransferase | Adenosine 5-triphosphate + H+, proton + alpha-D-Galactose ⇌ Adenosine 5-diphosphate + alpha-D-Galactose 1-phosphate | chloroplast | 2.7.1.6 | Potri.008G102800 or Potri.010G148100 | -
UDP-glucose:alpha-D-galactose-1-phosphate uridylyltransferase | UDP-Glucose + alpha-D-Galactose 1-phosphate ⇌ UDP-alpha-D-galactose + 2 H+, proton + Glucose 1-phosphate | chloroplast | 2.7.7.12 | - | -
UTP:alpha-D-galactose-1-phosphate uridylyltransferase | Uridine triphosphate + alpha-D-Galactose 1-phosphate ⇌ Diphosphate, Pyrophosphate + UDP-alpha-D-galactose + H+, proton | chloroplast | 2.7.7.10, 2.7.7.64 | Potri.002G077400 or Potri.005G183200 or Potri.019G034400 or Potri.006G233200 | -
alpha-D-Glucose 1-phosphate 1,6-phosphomutase | 2 H+, proton + Glucose 1-phosphate ⇌ alpha-D-Glucose 6-phosphate | chloroplast | 5.4.2.2 | ATShahdara_5G50650 | -
sucrose glucohydrolase | H2O, water + Sucrose → Glucose + D-Fructose | chloroplast | 3.2.1.10, 3.2.1.20, 3.2.1.26, 3.2.1.48 | - | -

Genes: ATShahdara_5G50650, Potri.008G102800, Potri.010G148100, Potri.002G077400, Potri.005G183200, Potri.019G034400, Potri.006G233200